Nucleotide Metabolism in Dysgonomonas mossii DSM 22836
Subsystem of EMBL GEMs Dysgonomonas mossii DSM 22836, a genome-scale metabolic model of Dysgonomonas mossii DSM 22836. It holds 3 reactions and 3 genes.
The model file names no subsystems; reactions are grouped by the subsystem or pathway that their identifiers have in BiGG, VMH, KEGG or MetaCyc, so a group may be only a fragment of its pathway.

1. Adenylate kinase (Inorganic triphosphate) (ADK2), EC 2.7.4.3
   AMP + Inorganic triphosphate ⇌ ADP + Diphosphate  (cytosol)
   Genes: HMPREF9456_RS03205 [WP_006842018_1]

2. CTP synthase  NH3 (CTPS1), EC 6.3.4.2
   ATP + Ammonium + UTP → ADP + CTP + 2 H+ + Phosphate  (cytosol)
   Genes: HMPREF9456_RS00320 [WP_006841437_1]

3. 5-Methylcytosine aminohydrolase (MCSNAH), EC 3.5.4.1
   H+ + H2O + 5-Methylcytosine ⇌ Ammonium + Thymine  (cytosol)
   Genes: HMPREF9456_RS09810 [WP_006843359_1]

Genes: HMPREF9456_RS03205, HMPREF9456_RS00320, HMPREF9456_RS09810